Lactobacillus pentosus MP-10 (Tjmoutinho/Lactobacillus): Pyrimidine metabolism
Organism: Lactiplantibacillus pentosus
43 reactions and 45 genes.
The model file names no subsystems; reactions are grouped by the subsystem or pathway that their identifiers have in BiGG, VMH, KEGG or MetaCyc, so a group may be only a fragment of its pathway.

reaction | equation | compartment | EC | gene rule | PMID
ATP:CMP phosphotransferase | ATP + CMP + H+ <=> ADP + CDP | cytosol | 2.7.4.14, 2.7.4.25 | 1028490_._4_._peg_._2063 | -
2'-Deoxycytidine diphosphate:oxidized-thioredoxin 2'-oxidoreductase | CDP + trdrd => H2O + dCDP + trdox | cytosol | 1.17.4.1 | (1028490_._4_._peg_._25 or 1028490_._4_._peg_._26 or 1028490_._4_._peg_._911) and (1028490_._4_._peg_._27 or 1028490_._4_._peg_._912) and (1028490_._4_._peg_._2769 or 1028490_._4_._peg_._28) | -
ATP:dCDP phosphotransferase | ATP + dCDP <=> ADP + dCTP | cytosol | 2.7.4.6 | 1028490_._4_._peg_._472 | -
ATP:dCMP phosphotransferase | ATP + H+ + dCMP <=> ADP + dCDP | cytosol | 2.7.4.14, 2.7.4.25 | 1028490_._4_._peg_._2063 | -
NADPH:oxidized-thioredoxin oxidoreductase | NADPH + H+ + trdox <=> NADP + trdrd | cytosol | 1.6.4.5, 1.8.1.9 | 1028490_._4_._peg_._2699 or 1028490_._4_._peg_._981 | -
2'-Deoxyuridine 5'-triphosphate:oxydized-thioredoxin 2'-oxidoreductase | CTP + trdrd => H2O + dCTP + trdox | cytosol | 1.17.4.2 | 1028490_._4_._peg_._3008 | -
2'-Deoxyuridine 5'-triphosphate:oxydized-thioredoxin 2'-oxidoreductase | UTP + trdrd => H2O + dUTP + trdox | cytosol | 1.17.4.2 | 1028490_._4_._peg_._3008 | -
ATP:dUDP phosphotransferase | ATP + dUDP <=> ADP + dUTP | cytosol | 2.7.4.6 | 1028490_._4_._peg_._472 | -
dUTP nucleotidohydrolase | H2O + dUTP => PPi + 2 H+ + dUMP | cytosol | 3.6.1.19, 3.6.1.23 | 1028490_._4_._peg_._884 or 1028490_._4_._peg_._3431 | -
ATP:deoxyuridine 5'-phosphotransferase | ATP + Deoxyuridine <=> ADP + H+ + dUMP | cytosol | 2.7.1.21 | 1028490_._4_._peg_._2504 | -
ATP:dUMP phosphotransferase | ATP + H+ + dUMP <=> ADP + dUDP | cytosol | 2.7.4.4, 2.7.4.9 | 1028490_._4_._peg_._1822 | -
5,10-Methylenetetrahydrofolate:dUMP C-methyltransferase | 5-10-Methylenetetrahydrofolate + dUMP => dTMP + Dihydrofolate | cytosol | 2.1.1.45 | 1028490_._4_._peg_._2053 | -
ATP:thymidine 5'-phosphotransferase | ATP + Thymidine <=> ADP + H+ + dTMP | cytosol | 2.7.1.21 | 1028490_._4_._peg_._2504 | -
ATP:dTMP phosphotransferase | ATP + H+ + dTMP <=> ADP + dTDP | cytosol | 2.7.4.12, 2.7.4.13, 2.7.4.9 | 1028490_._4_._peg_._921 | -
ATP:dTDP phosphotransferase | ATP + dTDP <=> ADP + TTP | cytosol | 2.7.4.6 | 1028490_._4_._peg_._472 | -
2'-Deoxyuridine 5'-diphosphate:oxidized-thioredoxin 2'-oxidoreductase | UDP + trdrd => H2O + dUDP + trdox | cytosol | 1.17.4.1 | (1028490_._4_._peg_._25 or 1028490_._4_._peg_._26 or 1028490_._4_._peg_._911) and (1028490_._4_._peg_._27 or 1028490_._4_._peg_._912) and (1028490_._4_._peg_._2769 or 1028490_._4_._peg_._28) | -
ATP:CDP phosphotransferase | ATP + CDP <=> ADP + CTP | cytosol | 2.7.4.6 | 1028490_._4_._peg_._472 | -
UTP:ammonia ligase(ADP-forming) | ATP + NH3 + UTP <=> ADP + Phosphate + CTP + 2 H+ | cytosol | 6.3.4.2 | 1028490_._4_._peg_._691 or 1028490_._4_._peg_._995 | -
dCMP aminohydrolase | H2O + H+ + dCMP => NH3 + dUMP | cytosol | 3.5.4.12 | 1028490_._4_._peg_._2273 | -
Orotidine-5'-phosphate:diphosphate phospho-alpha-D-ribosyl-transferase | PRPP + Orotate => PPi + H+ + Orotidylic acid | cytosol | 2.4.2.10 | 1028490_._4_._peg_._2791 or 1028490_._4_._peg_._2809 | -
orotidine-5'-phosphate carboxy-lyase (UMP-forming) | H+ + Orotidylic acid => CO2 + UMP | cytosol | 4.1.1.23 | 1028490_._4_._peg_._2792 | -
GTP:uridine 5'-phosphotransferase | GTP + Uridine <=> GDP + H+ + UMP | cytosol | 2.7.1.48 | 1028490_._4_._peg_._1772 | -
ATP:UMP phosphotransferase | ATP + H+ + UMP <=> ADP + UDP | cytosol | 2.7.4.14, 2.7.4.22, 2.7.4.4 | 1028490_._4_._peg_._1240 or 1028490_._4_._peg_._1822 | -
ATP:uridine 5'-phosphotransferase | ATP + Uridine <=> ADP + H+ + UMP | cytosol | 2.7.1.48 | 1028490_._4_._peg_._1772 | -
ITP:uridine 5'-phosphotransferase | ITP + Uridine <=> H+ + IDP + UMP | cytosol | 2.7.1.48 | 1028490_._4_._peg_._1772 | -
ITP:cytidine 5'-phosphotransferase | ITP + Cytidine <=> CMP + H+ + IDP | cytosol | 2.7.1.48 | 1028490_._4_._peg_._2063 | -
(S)-Dihydroorotate amidohydrolase | H2O + S-Dihydroorotate <=> H+ + N-Carbamoyl-L-aspartate | cytosol | 3.5.2.3 | 1028490_._4_._peg_._2796 | -
GTP:cytidine 5'-phosphotransferase | GTP + Cytidine <=> GDP + CMP + H+ | cytosol | 2.7.1.-, 2.7.1.48 | 1028490_._4_._peg_._1772 | -
2',3'-Cyclic CMP 3'-nucleotidohydrolase | H2O + 2',3'-Cyclic CMP => H+ + 3'-CMP | cytosol | 3.1.4.16 | 1028490_._4_._peg_._3422 | -
5,6-Dihydrouracil:NAD+ oxidoreductase | NAD + Hydrouracil <=> NADH + H+ + Uracil | cytosol | 1.3.1.1 | 1028490_._4_._peg_._2185 | -
uracil hydro-lyase (adding D-ribose 5-phosphate;pseudouridine-5'-phosphate-forming) | Uracil + ribose-5-phosphate => H2O + Pseudouridine 5'-phosphate | cytosol | 3.2.-.-, 4.2.1.70 | 1028490_._4_._peg_._1492 and 1028490_._4_._peg_._1978 and 1028490_._4_._peg_._2068 | -
UMP:diphosphate phospho-alpha-D-ribosyltransferase | Uracil + PRPP => PPi + H+ + UMP | cytosol | 2.4.2.9 | (1028490_._4_._peg_._1979 or 1028490_._4_._peg_._2798) and 1028490_._4_._peg_._2499 | -
Uridine:phosphate alpha-D-ribosyltransferase | Phosphate + Uridine <=> Uracil + Ribose 1-phosphate | cytosol | 2.4.2.2, 2.4.2.3 | 1028490_._4_._peg_._3493 | -
2',3'-Cyclic UMP 3'-nucleotidohydrolase | H2O + 2',3'-Cyclic UMP => H+ + 3'-UMP | cytosol | 3.1.4.16 | 1028490_._4_._peg_._3422 | -
hydrogen-carbonate:L-glutamine amido-ligase (ADP-forming, carbamate-phosphorylating) | H2O + 2 ATP + L-Glutamine + H2CO3 => 2 ADP + Phosphate + L-Glutamate + 2 H+ + Carbamoylphosphate | cytosol | 6.3.5.5 | (1028490_._4_._peg_._1980 or 1028490_._4_._peg_._2795 or 1028490_._4_._peg_._730) and (1028490_._4_._peg_._1981 or 1028490_._4_._peg_._2794 or 1028490_._4_._peg_._729) | -
Carbamoyl-phosphate:L-aspartate carbamoyltransferase | L-Aspartate + Carbamoylphosphate => Phosphate + H+ + N-Carbamoyl-L-aspartate | cytosol | 2.1.3.2 | 1028490_._4_._peg_._276 or 1028490_._4_._peg_._2797 | -
ATP:cytidine 5'-phosphotransferase | ATP + Cytidine <=> ADP + CMP + H+ | cytosol | 2.7.1.-, 2.7.1.213, 2.7.1.48 | 1028490_._4_._peg_._1772 | -
Deoxycytidine aminohydrolase | H2O + H+ + Deoxycytidine => NH3 + Deoxyuridine | cytosol | 3.5.4.14, 3.5.4.5 | 1028490_._4_._peg_._1809 | -
Cytidine aminohydrolase | H2O + H+ + Cytidine => NH3 + Uridine | cytosol | 3.5.4.5 | 1028490_._4_._peg_._1809 | -
5,6-Dihydrothymine:NAD+ oxidoreductase | NAD + Dihydrothymine <=> NADH + H+ + Thymine | cytosol | 1.3.1.1 | 1028490_._4_._peg_._2185 | -
ATP:UDP phosphotransferase | ATP + UDP <=> ADP + UTP | cytosol | 2.7.4.6 | 1028490_._4_._peg_._472 | -
UTP:L-glutamine amido-ligase (ADP-forming) | H2O + ATP + L-Glutamine + UTP => ADP + Phosphate + L-Glutamate + CTP + 2 H+ | cytosol | 6.3.4.2 | 1028490_._4_._peg_._691 or 1028490_._4_._peg_._995 | -
UTP:cytidine 5'-phosphotransferase | UTP + Cytidine <=> UDP + CMP + H+ | cytosol | 2.7.1.48 | 1028490_._4_._peg_._1772 | -